Cholesterol metabolism in Homo sapiens
Subsystem of reconA (resendislab/Modeling_Heterogeneity_Cancer_Metabolism_MICOM), a genome-scale metabolic model of Homo sapiens. It holds 20 reactions and 17 genes.

1. 24-dehydrocholesterol reductase [Precursor] (DHCR241r)
   zymosterol + FADH2(2-) -> FAD + 5alpha-cholest-8-en-3beta-ol  (endoplasmic reticulum)
   Genes: DHCR24
   Evidence: PMID 17984220, 19520779, 19520780
   Note: lanosterol -> cholesterol pathway FAD known to be cofactor, other details missing NJ

2. 3-beta-hydroxysteroid-delta(8),delta(7)-isomerase (EBP2r), EC 5.3.3.5
   5alpha-cholest-8-en-3beta-ol -> 5alpha-cholest-7-en-3beta-ol  (endoplasmic reticulum)
   Genes: EBP
   Evidence: PMID 10391219
   Note: involved in lanosterol -> cholesterol pathway NJ

3. Lathosterol oxidase (LSTO2r), EC 1.3.3.2
   dioxygen + H+ + NADPH(4-) + 5alpha-cholest-7-en-3beta-ol -> cholesta-5,7-dien-3beta-ol + 2 H2O + NADP(3-)  (endoplasmic reticulum)
   Genes: SC5D or CYP7A1
   Evidence: PMID 10344195
   Note: lanosterol -> cholesterol pathway NJ

4. 7-dehydrocholesterol reductase (DHCR72r), EC 1.3.1.21
   cholesta-5,7-dien-3beta-ol + H+ + NADPH(4-) -> NADP(3-) + cholesterol  (endoplasmic reticulum)
   Genes: DHCR7
   Evidence: PMID 15670717
   Note: lanosterol -> cholesterol pathway see paper refs Moebius et al PNAS 95:1899-1902 - check/re-check lit for more specific details (NADPH known to be cofactor - also NADH?, possibly rev?) NJ

5. C-3 sterol dehydrogenase (4-methylzymosterol) (C3STDH1Pr)
   NADP(3-) + 4beta-methylzymosterol-4alpha-carboxylic acid -> H+ + NADPH(4-) + 3-dehydro-4-methylzymosterol + CO2  (endoplasmic reticulum)
   Genes: NSDHL
   Evidence: PMID 10710235, 14506130
   Note: NCD ER version NJ

6. C-14 sterol reductase (C14STRr), EC 1.3.1.70
   H+ + 4,4-dimethyl-5alpha-cholesta-8,14,24-trien-3beta-ol + NADPH(4-) -> 14-demethyllanosterol + NADP(3-)  (endoplasmic reticulum)
   Genes: TM7SF2
   Evidence: PMID 16784888
   Note: NCD ER version NJ

7. C-4 sterol methyl oxidase (4,4-dimethylzymosterol) (C4STMO1r)
   3 dioxygen + 3 H+ + 3 NADPH(4-) + 14-demethyllanosterol -> 4 H2O + 3 NADP(3-) + 4beta-methylzymosterol-4alpha-carboxylic acid  (endoplasmic reticulum)
   Genes: MSMO1
   Note: EC 1.-.-.- NCD ER version NJ

8. Lanosterol,NADPH:oxygen oxidoreductase (14-methyl cleaving) Biosynthesis of steroids EC:1.14.13.70 (r0781)
   3 dioxygen + 2 H+ + 3 NADPH(4-) + lanosterol <-> 4 H2O + 4,4-dimethyl-5alpha-cholesta-8,14,24-trien-3beta-ol + 3 NADP(3-) + formate  (endoplasmic reticulum)
   Genes: CYP51A1
   Evidence: PMID 11969204, 7946524

9. lanosterol D24-reductase Biosynthesis of steroids EC:1.3.1.72 (r0783)
   NADP(3-) + 5alpha-cholest-7-en-3beta-ol <-> H+ + NADPH(4-) + 5alpha-cholesta-7,24-dien-3beta-ol  (endoplasmic reticulum)
   Genes: DHCR24
   Evidence: PMID 7946524

10. 24-dehydrocholesterol reductase [Precursor] (DHCR242r)
   FADH2(2-) + 5alpha-cholesta-7,24-dien-3beta-ol -> FAD + 5alpha-cholest-7-en-3beta-ol  (endoplasmic reticulum)
   Genes: CYP7A1 or DHCR24
   Evidence: PMID 17984220, 19520779, 19520780
   Note: lanosterol -> cholesterol pathway FAD known to be cofactor, other details missing NJ

11. Squalene epoxidase, endoplasmic reticular (NADP) (SQLEr), EC 1.14.99.7
   dioxygen + H+ + NADPH(4-) + squalene -> H2O + NADP(3-) + (S)-2,3-epoxysqualene  (endoplasmic reticulum)
   Genes: SQLE
   Evidence: PMID 1964954

12. lanosterol synthase (LNSTLSr), EC 5.4.99.7
   (S)-2,3-epoxysqualene -> lanosterol  (endoplasmic reticulum)
   Genes: LSS
   Evidence: PMID 17925399, 17925400, 18830876, 18830877
   Note: NCD ER version - NJ

13. delta24-sterol reductase Biosynthesis of steroids EC:1.3.1.72 (r1380)
   H+ + NADPH(4-) + zymosterol <-> NADP(3-) + 5alpha-cholest-8-en-3beta-ol  (endoplasmic reticulum)
   Genes: DHCR24
   Evidence: PMID 12162789, 9291139, 9638657

14. Squalene synthase (SQLSr), EC 2.5.1.21
   H+ + NADPH(4-) + 2 2-trans,6-trans-farnesyl diphosphate(3-) -> NADP(3-) + 2 diphosphate(3-) + squalene  (endoplasmic reticulum)
   Genes: FDFT1
   Evidence: PMID 1318747
   Note: This is a lumped reaction: Rxn 1: 2 frdp -> 2 ppi + presqualene diphosphate Rxn 2: presqualene diphosphate + NADPH -> squalene + NADP NCD ER version - NJ

15. 3-beta-hydroxysteroid-delta(8),delta(7)-isomerase (EBP1r), EC 5.3.3.5
   zymosterol -> 5alpha-cholesta-7,24-dien-3beta-ol  (endoplasmic reticulum)
   Genes: EBP
   Evidence: PMID 10391219
   Note: involved in lanosterol -> cholesterol pathway NJ

16. Hydroxymethylglutaryl CoA synthase (ir) (HMGCOASim), EC 4.1.3.5
   H2O + acetyl-CoA(4-) + acetoacetyl-CoA(4-) -> H+ + coenzyme A(4-) + (3S)-3-hydroxy-3-methylglutaryl-CoA  (mitochondrion)
   Genes: HMGCS2
   Evidence: PMID 7893153
   Note: NCD New assignment: EC-2.3.3.10 EC-4.1.3.5 (created 1961, deleted 2002). Enzyme Commission mitochondrial enzyme NJ Made irreversible to match KEGG data for S. aureus

17. hydroxymethylglutaryl-CoA lyase (HMGLx), EC 4.1.3.4
   (3S)-3-hydroxy-3-methylglutaryl-CoA -> acetyl-CoA(4-) + acetoacetate  (peroxisome)
   Genes: HMGCL
   Evidence: PMID 11111079
   Note: TV NJ added peroxisomal version - see Olivier Biochimica et Biophysica Act 1529 (2000) 89-102

18. isopentenyl-diphosphate D-isomerase (IPDDIx), EC 5.3.3.2
   isopentenyl diphosphate(3-) <-> prenyl diphosphate(3-)  (peroxisome)
   Genes: IDI2 or IDI1
   Evidence: PMID 11111079
   Note: peroxisomal version - NJ

19. dimethylallyltranstransferase (DMATTx), EC 2.5.1.1
   prenyl diphosphate(3-) + isopentenyl diphosphate(3-) -> geranyl diphosphate(3-) + diphosphate(3-)  (peroxisome)
   Genes: FDPS
   Evidence: PMID 8188698
   Note: peroxisomal version - NJ

20. geranyltranstransferase (GRTTx), EC 2.5.1.10
   isopentenyl diphosphate(3-) + geranyl diphosphate(3-) -> diphosphate(3-) + 2-trans,6-trans-farnesyl diphosphate(3-)  (peroxisome)
   Genes: FDPS
   Evidence: PMID 8188698
   Note: peroxisomal version - NJ